One subsystem of Path2Models BMID000000142398, a genome-scale metabolic model of Chlamydia trachomatis L1/115: 12 reactions and 16 genes.
The model assigns no subsystems; reactions are grouped by the KEGG pathway of their KEGG reaction, so a group may be only a fragment of its pathway. Arrows are two-way because the pipeline did not curate directions.

1. R05146, EC 2.3.1.-
   (KDO)2-(lauroyl)-lipid IVA + holo-[acyl-carrier protein] ⇌ a dodecanoyl-[acp] + (KDO)2-lipid IVA  (intracellular)
   Genes: L1115_00011 or MetaCyc_GJU4_11_MONOMER

2. CMP-3-deoxy-D-manno-oct-2-ulosonate:(KDO)-lipid IVA 3-deoxy-D-manno-oct-2-ulosonate transferase, EC 2.4.99.13
   H(+) + CMP + (KDO)2-lipid IVA ⇌ (KDO)-lipid IVA + CMP-3-deoxy-D-manno-octulosonate  (intracellular)
   Genes: L1115_00211 or MetaCyc_GJU4_219_MONOMER

3. CTP:3-deoxy-D-manno-octulosonate cytidylyltransferase, EC 2.7.7.38
   H(+) + diphosphate(3-) + CMP-3-deoxy-D-manno-octulosonate ⇌ CTP(3-) + 3-deoxy-D-manno-octulosonate  (intracellular)
   Genes: L1115_00183 or MetaCyc_GJU4_191_MONOMER

4. 3-Deoxy-D-manno-octulosonate-8-phosphate 8-phosphohydrolase, EC 3.1.3.45
   phosphate + 3-deoxy-D-manno-octulosonate ⇌ 8-phosphonato-3-deoxy-D-manno-oct-2-ulosonate(3-) + H2O  (intracellular)

5. phosphoenolpyruvate:D-arabinose-5-phosphate C-(1-carboxyvinyl)transferase (phosphate-hydrolysing, 2-carboxy-2-oxoethyl-forming), EC 2.5.1.55, 4.1.2.16
   D-arabinose 5-phosphate + H2O + phosphoenolpyruvate ⇌ 8-phosphonato-3-deoxy-D-manno-oct-2-ulosonate(3-) + phosphate  (intracellular)
   Genes: L1115_00689 or MetaCyc_GJU4_691_MONOMER

6. CMP-3-deoxy-D-manno-oct-2-ulosonate:lipid IVA 3-deoxy-D-manno-oct-2-ulosonate transferase, EC 2.4.99.12
   H(+) + (KDO)-lipid IVA + CMP ⇌ lipid IVA(4-) + CMP-3-deoxy-D-manno-octulosonate  (intracellular)
   Genes: L1115_00211 or MetaCyc_GJU4_219_MONOMER

7. ATP:2,3,2',3'-tetrakis(3-hydroxytetradecanoyl)-D-glucosaminyl-beta-D-1,6-glucosaminyl-alpha-phosphate 4-O'-phosphotransferase, EC 2.7.1.130
   H(+) + lipid IVA(4-) + ADP ⇌ lipid A disaccharide + ATP  (intracellular)
   Genes: L1115_00417 or MetaCyc_GJU4_424_MONOMER

8. UDP-2,3-bis(3-hydroxytetradecanoyl)glucosamine:2,3-bis-(3-hydroxytetradecanoyl)-alpha-D-glucosaminyl-1-phosphate 2,3-bis(3-hydroxytetradecanoyl)-glucosaminyltransferase, EC 2.4.1.182
   H(+) + lipid A disaccharide + UDP ⇌ UDP-2,3-bis(3-hydroxytetradecanoyl)-D-glucosamine(2-) + lipid X(2-)  (intracellular)
   Genes: L1115_00426 or MetaCyc_GJU4_433_MONOMER

9. UDP-2,3-bis[(3R)-3-hydroxymyristoyl]-alpha-D-glucosamine 2,3-bis[(3R)-3-hydroxymyristoyl]-beta-D-glucosaminyl 1-phosphate phosphohydrolase, EC 3.6.1.54
   2 H(+) + lipid X(2-) + UMP(2-) ⇌ UDP-2,3-bis(3-hydroxytetradecanoyl)-D-glucosamine(2-) + H2O  (intracellular)

10. (3R)-3-hydroxymyristoyl-[acyl-carrier protein]:UDP-3-O-[(3R)-3-hydroxymyristoyl]-alpha-D-glucosamine N-acetyltransferase, EC 2.3.1.191
   UDP-2,3-bis(3-hydroxytetradecanoyl)-D-glucosamine(2-) + holo-[acyl-carrier protein] ⇌ (3R)-3-Hydroxytetradecanoyl-[acyl-carrier protein] + UDP-3-O-[(3R)-3-hydroxytetradecanoyl]-D-glucosamine(1-)  (intracellular)
   Genes: L1115_00249

11. (R)-3-Hydroxytetradecanoly-[acyl-carrier-protein]:UDP-N-acetyl-glucosamine 3-O-(3-hydroxytetradecanoyl)transferase, EC 2.3.1.129
   UDP-3-O-[(3R)-3-hydroxytetradecanoyl]-N-acetyl-alpha-D-glucosamine + holo-[acyl-carrier protein] ⇌ (3R)-3-Hydroxytetradecanoyl-[acyl-carrier protein] + UDP-N-acetyl-alpha-D-glucosamine(2-)  (intracellular)
   Genes: L1115_00558

12. UDP-3-O-[(3R)-3-hydroxymyristoyl]-N-acetylglucosamine amidohydrolase, EC 3.5.1.108
   H2O + UDP-3-O-[(3R)-3-hydroxytetradecanoyl]-N-acetyl-alpha-D-glucosamine ⇌ UDP-3-O-[(3R)-3-hydroxytetradecanoyl]-D-glucosamine(1-) + acetate  (intracellular)
   Genes: L1115_00560 or MetaCyc_GJU4_564_MONOMER

Genes: L1115_00183, MetaCyc_GJU4_191_MONOMER, L1115_00417, MetaCyc_GJU4_424_MONOMER, L1115_00426, MetaCyc_GJU4_433_MONOMER, L1115_00011, MetaCyc_GJU4_11_MONOMER, L1115_00211, MetaCyc_GJU4_219_MONOMER, L1115_00689, MetaCyc_GJU4_691_MONOMER, L1115_00249, L1115_00560, MetaCyc_GJU4_564_MONOMER, L1115_00558

Subsystem: Lipopolysaccharide biosynthesis